Transport, Inner Membrane in Ruminococcus flavefaciens XPD3002
Subsystem of EMBL GEMs Ruminococcus flavefaciens XPD3002, a genome-scale metabolic model of Ruminococcus flavefaciens XPD3002. It holds 58 reactions and 9 genes.
The model file names no subsystems; reactions are grouped by the subsystem or pathway that their identifiers have in BiGG, VMH, KEGG or MetaCyc, so a group may be only a fragment of its pathway.

1. 2-Acyl-sn-glycero-3-phosphatidate (n-C14:0) transporter via facilitated diffusion (periplasm) (2AGPA140tipp)
   2-tetradecanoyl-sn-glycerol 3-phosphate [periplasm] -> 2-tetradecanoyl-sn-glycerol 3-phosphate [cytosol]

2. 2-Acyl-sn-glycero-3-phosphatidate (n-C16:0) transporter via facilitated diffusion (periplasm) (2AGPA160tipp)
   2-hexadecanoyl-sn-glycerol 3-phosphate [periplasm] -> 2-hexadecanoyl-sn-glycerol 3-phosphate [cytosol]

3. 2-Acyl-sn-glycero-3-phosphatidate (n-C16:1) transporter via facilitated diffusion (periplasm) (2AGPA161tipp)
   2-hexadec-9-enoyl-sn-glycerol 3-phosphate [periplasm] -> 2-hexadec-9-enoyl-sn-glycerol 3-phosphate [cytosol]

4. 2-Acyl-sn-glycero-3-phosphatidate (n-C18:0) transporter via facilitated diffusion (periplasm) (2AGPA180tipp)
   2-octadecanoyl-sn-glycerol 3-phosphate [periplasm] -> 2-octadecanoyl-sn-glycerol 3-phosphate [cytosol]

5. 2-Acyl-sn-glycero-3-phosphatidate (n-C18:1) transporter via facilitated diffusion (periplasm) (2AGPA181tipp)
   2-octadec-11-enoyl-sn-glycerol 3-phosphate [periplasm] -> 2-octadec-11-enoyl-sn-glycerol 3-phosphate [cytosol]

6. 2-Acyl-sn-glycero-3-phosphoethanolamine (n-C12:0) transporter via facilitated diffusion (periplasm) (2AGPE120tipp)
   2-Acyl-sn-glycero-3-phosphoethanolamine (n-C12:0) [periplasm] -> 2-Acyl-sn-glycero-3-phosphoethanolamine (n-C12:0) [cytosol]

7. 2-Acyl-sn-glycero-3-phosphoethanolamine (n-C14:0) transporter via facilitated diffusion (periplasm) (2AGPE140tipp)
   2-Acyl-sn-glycero-3-phosphoethanolamine (n-C14:0) [periplasm] -> 2-Acyl-sn-glycero-3-phosphoethanolamine (n-C14:0) [cytosol]

8. 2-Acyl-sn-glycero-3-phosphoethanolamine (n-C14:1) transporter via facilitated diffusion (periplasm) (2AGPE141tipp)
   2-Acyl-sn-glycero-3-phosphoethanolamine (n-C14:1) [periplasm] -> 2-Acyl-sn-glycero-3-phosphoethanolamine (n-C14:1) [cytosol]

9. 2-Acyl-sn-glycero-3-phosphoethanolamine (n-C16:0) transporter via facilitated diffusion (periplasm) (2AGPE160tipp)
   2-Acyl-sn-glycero-3-phosphoethanolamine (n-C16:0) [periplasm] -> 2-Acyl-sn-glycero-3-phosphoethanolamine (n-C16:0) [cytosol]

10. 2-Acyl-sn-glycero-3-phosphoethanolamine (n-C16:1) transporter via facilitated diffusion (periplasm) (2AGPE161tipp)
   2-Acyl-sn-glycero-3-phosphoethanolamine (n-C16:1) [periplasm] -> 2-Acyl-sn-glycero-3-phosphoethanolamine (n-C16:1) [cytosol]

11. 2-Acyl-sn-glycero-3-phosphoethanolamine (n-C18:0) transporter via facilitated diffusion (periplasm) (2AGPE180tipp)
   2-Acyl-sn-glycero-3-phosphoethanolamine (n-C18:0) [periplasm] -> 2-Acyl-sn-glycero-3-phosphoethanolamine (n-C18:0) [cytosol]

12. 2-Acyl-sn-glycero-3-phosphoethanolamine (n-C18:1) transporter via facilitated diffusion (periplasm) (2AGPE181tipp)
   2-Acyl-sn-glycero-3-phosphoethanolamine (n-C18:1) [periplasm] -> 2-Acyl-sn-glycero-3-phosphoethanolamine (n-C18:1) [cytosol]

13. 2-Acyl-sn-glycero-3-phosphoglycerol (n-C12:0) transporter via facilitated diffusion (periplasm) (2AGPG120tipp)
   2-Acyl-sn-glycero-3-phosphoglycerol (n-C12:0) [periplasm] -> 2-Acyl-sn-glycero-3-phosphoglycerol (n-C12:0) [cytosol]

14. 2-Acyl-sn-glycero-3-phosphoglycerol (n-C14:0) transporter via facilitated diffusion (periplasm) (2AGPG140tipp)
   2-Acyl-sn-glycero-3-phosphoglycerol (n-C14:0) [periplasm] -> 2-Acyl-sn-glycero-3-phosphoglycerol (n-C14:0) [cytosol]

15. 2-Acyl-sn-glycero-3-phosphoglycerol (n-C14:1) transporter via facilitated diffusion (periplasm) (2AGPG141tipp)
   2-Acyl-sn-glycero-3-phosphoglycerol (n-C14:1) [periplasm] -> 2-Acyl-sn-glycero-3-phosphoglycerol (n-C14:1) [cytosol]

16. 2-Acyl-sn-glycero-3-phosphoglycerol (n-C16:0) transporter via facilitated diffusion (periplasm) (2AGPG160tipp)
   2-Acyl-sn-glycero-3-phosphoglycerol (n-C16:0) [periplasm] -> 2-Acyl-sn-glycero-3-phosphoglycerol (n-C16:0) [cytosol]

17. 2-Acyl-sn-glycero-3-phosphoglycerol (n-C16:1) transporter via facilitated diffusion (periplasm) (2AGPG161tipp)
   2-Acyl-sn-glycero-3-phosphoglycerol (n-C16:1) [periplasm] -> 2-Acyl-sn-glycero-3-phosphoglycerol (n-C16:1) [cytosol]

18. 2-Acyl-sn-glycero-3-phosphoglycerol (n-C18:0) transporter via facilitated diffusion (periplasm) (2AGPG180tipp)
   2-Acyl-sn-glycero-3-phosphoglycerol (n-C18:0) [periplasm] -> 2-Acyl-sn-glycero-3-phosphoglycerol (n-C18:0) [cytosol]

19. 2-Acyl-sn-glycero-3-phosphoglycerol (n-C18:1) transporter via facilitated diffusion (periplasm) (2AGPG181tipp)
   2-Acyl-sn-glycero-3-phosphoglycerol (n-C18:1) [periplasm] -> 2-Acyl-sn-glycero-3-phosphoglycerol (n-C18:1) [cytosol]

20. Calcium transport via ABC system (periplasm) (CA2abcpp), EC 3.6.3.8
   ATP [cytosol] + H2O [cytosol] + Calcium [periplasm] -> ADP [cytosol] + Calcium [cytosol] + H+ [cytosol] + Phosphate [cytosol]
   Genes: WP_075425312.1

21. Catechol transport via diffusion   periplasm (CATECHOLtpp)
   Catechol [periplasm] <-> Catechol [cytosol]

22. Copper transport via ABC system (periplasm) (CUabcpp), EC 3.6.3.4
   ATP [cytosol] + H2O [cytosol] + Cu2+ [periplasm] -> ADP [cytosol] + Cu2+ [cytosol] + H+ [cytosol] + Phosphate [cytosol]
   Genes: WP_075423799.1 and WP_075424865.1 and WP_075424866.1

23. Iron (II) transport via ABC system (GTP) (periplasm) (FE2Gabcpp)
   GTP [cytosol] + H2O [cytosol] + Fe2+ [periplasm] -> Fe2+ [cytosol] + GDP [cytosol] + H+ [cytosol] + Phosphate [cytosol]
   Genes: WP_075424338.1

24. Iron (III) transport via ABC system (GTP) (periplasm) (FE3Gabcpp)
   GTP [cytosol] + H2O [cytosol] + Fe3+ [periplasm] -> Fe3+ [cytosol] + GDP [cytosol] + H+ [cytosol] + Phosphate [cytosol]
   Genes: WP_075424338.1

25. H2O transport via diffusion (periplasm) (H2Otpp)
   H2O [periplasm] <-> H2O [cytosol]
   Genes: WP_082335022.1 (can also be spontaneous)

26. H2s transport (periplasm) (H2St1pp)
   Hydrogen sulfide [cytosol] -> Hydrogen sulfide [periplasm]
   Genes: none (spontaneous)

27. Hexanoate transport via proton symport, reversible (periplasm) (HEXt2rpp)
   H+ [periplasm] + Hexanoate (n-C6:0) [periplasm] <-> H+ [cytosol] + Hexanoate (n-C6:0) [cytosol]

28. Lactose transport via proton symport (periplasm) (LCTStpp)
   H+ [periplasm] + Lactose [periplasm] <-> H+ [cytosol] + Lactose [cytosol]

29. Maltohexaose transport via ABC system (periplasm) (MALTHXabcpp)
   ATP [cytosol] + H2O [cytosol] + Maltohexaose [periplasm] -> ADP [cytosol] + H+ [cytosol] + Maltohexaose [cytosol] + Phosphate [cytosol]

30. Nitrogen exchange, diffusion (periplasm) (N2trpp)
   Nitrogen [periplasm] <-> Nitrogen [cytosol]

31. Phosphatidate transport via ABC system (n-C14:0, periplasm) (PA140abcpp)
   ATP [cytosol] + H2O [cytosol] + 1,2-ditetradecanoyl-sn-glycerol 3-phosphate [cytosol] -> ADP [cytosol] + H+ [cytosol] + Phosphate [cytosol] + 1,2-ditetradecanoyl-sn-glycerol 3-phosphate [periplasm]
   Genes: WP_075425317.1

32. Phosphatidate transport via ABC system (n-C16:0, periplasm) (PA160abcpp)
   ATP [cytosol] + H2O [cytosol] + 1,2-dihexadecanoyl-sn-glycerol 3-phosphate [cytosol] -> ADP [cytosol] + H+ [cytosol] + Phosphate [cytosol] + 1,2-dihexadecanoyl-sn-glycerol 3-phosphate [periplasm]
   Genes: WP_075425317.1

33. Phosphatidate transport via ABC system (n-C16:1, periplasm) (PA161abcpp)
   ATP [cytosol] + H2O [cytosol] + 1,2-dihexadec-9-enoyl-sn-glycerol 3-phosphate [cytosol] -> ADP [cytosol] + H+ [cytosol] + Phosphate [cytosol] + 1,2-dihexadec-9-enoyl-sn-glycerol 3-phosphate [periplasm]
   Genes: WP_075425317.1

34. Phosphatidate transport via ABC system (n-C18:0, periplasm) (PA180abcpp)
   ATP [cytosol] + H2O [cytosol] + 1,2-dioctadecanoyl-sn-glycerol 3-phosphate [cytosol] -> ADP [cytosol] + H+ [cytosol] + Phosphate [cytosol] + 1,2-dioctadecanoyl-sn-glycerol 3-phosphate [periplasm]
   Genes: WP_075425317.1

35. Phosphatidate transport via ABC system (n-C18:1, periplasm) (PA181abcpp)
   ATP [cytosol] + H2O [cytosol] + 1,2-dioctadec-11-enoyl-sn-glycerol 3-phosphate [cytosol] -> ADP [cytosol] + H+ [cytosol] + Phosphate [cytosol] + 1,2-dioctadec-11-enoyl-sn-glycerol 3-phosphate [periplasm]
   Genes: WP_075425317.1

36. Phosphatidylethanolamine transport via ABC system (n-C12:0, periplasm) (PE120abcpp)
   ATP [cytosol] + H2O [cytosol] + Phosphatidylethanolamine (didodecanoyl, n-C12:0) [cytosol] -> ADP [cytosol] + H+ [cytosol] + Phosphate [cytosol] + Phosphatidylethanolamine (didodecanoyl, n-C12:0) [periplasm]
   Genes: WP_075423616.1 or WP_075425317.1

37. Phosphatidylethanolamine transport via ABC system (n-C14:0, periplasm) (PE140abcpp)
   ATP [cytosol] + H2O [cytosol] + Phosphatidylethanolamine (ditetradecanoyl, n-C14:0) [cytosol] -> ADP [cytosol] + H+ [cytosol] + Phosphate [cytosol] + Phosphatidylethanolamine (ditetradecanoyl, n-C14:0) [periplasm]
   Genes: WP_075425317.1

38. Phosphatidylethanolamine transport via ABC system (n-C14:1, periplasm) (PE141abcpp)
   ATP [cytosol] + H2O [cytosol] + Phosphatidylethanolamine (ditetradec-7-enoyl, n-C14:1) [cytosol] -> ADP [cytosol] + H+ [cytosol] + Phosphate [cytosol] + Phosphatidylethanolamine (ditetradec-7-enoyl, n-C14:1) [periplasm]
   Genes: WP_075425317.1

39. Phosphatidylethanolamine transport via ABC system (n-C16:0, periplasm) (PE160abcpp)
   ATP [cytosol] + H2O [cytosol] + Phosphatidylethanolamine (dihexadecanoyl, n-C16:0) [cytosol] -> ADP [cytosol] + H+ [cytosol] + Phosphate [cytosol] + Phosphatidylethanolamine (dihexadecanoyl, n-C16:0) [periplasm]
   Genes: WP_075423616.1 or WP_075425317.1

40. Phosphatidylethanolamine transport via ABC system (n-C16:1, periplasm) (PE161abcpp)
   ATP [cytosol] + H2O [cytosol] + Phosphatidylethanolamine (dihexadec-9enoyl, n-C16:1) [cytosol] -> ADP [cytosol] + H+ [cytosol] + Phosphate [cytosol] + Phosphatidylethanolamine (dihexadec-9enoyl, n-C16:1) [periplasm]
   Genes: WP_075423616.1 or WP_075425317.1

41. Phosphatidylethanolamine transport via ABC system (n-C18:0, periplasm) (PE180abcpp)
   ATP [cytosol] + H2O [cytosol] + Phosphatidylethanolamine (dioctadecanoyl, n-C18:0) [cytosol] -> ADP [cytosol] + H+ [cytosol] + Phosphate [cytosol] + Phosphatidylethanolamine (dioctadecanoyl, n-C18:0) [periplasm]
   Genes: WP_075423616.1 or WP_075425317.1

42. Phosphatidylethanolamine transport via ABC system (n-C18:1, periplasm) (PE181abcpp)
   ATP [cytosol] + H2O [cytosol] + Phosphatidylethanolamine (dioctadec-11-enoyl, n-C18:1) [cytosol] -> ADP [cytosol] + H+ [cytosol] + Phosphate [cytosol] + Phosphatidylethanolamine (dioctadec-11-enoyl, n-C18:1) [periplasm]
   Genes: WP_075423616.1 or WP_075425317.1

43. Phosphatidylglycerol transport via ABC system (n-C12:0, periplasm) (PG120abcpp)
   ATP [cytosol] + H2O [cytosol] + Phosphatidylglycerol (didodecanoyl, n-C12:0) [cytosol] -> ADP [cytosol] + H+ [cytosol] + Phosphate [cytosol] + Phosphatidylglycerol (didodecanoyl, n-C12:0) [periplasm]
   Genes: WP_075425317.1

44. Phosphatidylglycerol transport via ABC system (n-C14:0, periplasm) (PG140abcpp)
   ATP [cytosol] + H2O [cytosol] + Phosphatidylglycerol (ditetradecanoyl, n-C14:0) [cytosol] -> ADP [cytosol] + H+ [cytosol] + Phosphate [cytosol] + Phosphatidylglycerol (ditetradecanoyl, n-C14:0) [periplasm]
   Genes: WP_075425317.1

45. Phosphatidylglycerol transport via ABC system (n-C14:1, periplasm) (PG141abcpp)
   ATP [cytosol] + H2O [cytosol] + Phosphatidylglycerol (ditetradec-7-enoyl, n-C14:1) [cytosol] -> ADP [cytosol] + H+ [cytosol] + Phosphate [cytosol] + Phosphatidylglycerol (ditetradec-7-enoyl, n-C14:1) [periplasm]
   Genes: WP_075425317.1

46. Phosphatidylglycerol transport via ABC system (n-C16:0, periplasm) (PG160abcpp)
   ATP [cytosol] + H2O [cytosol] + Phosphatidylglycerol (dihexadecanoyl, n-C16:0) [cytosol] -> ADP [cytosol] + H+ [cytosol] + Phosphate [cytosol] + Phosphatidylglycerol (dihexadecanoyl, n-C16:0) [periplasm]
   Genes: WP_075425317.1

47. Phosphatidylglycerol transport via ABC system (n-C16:1, periplasm) (PG161abcpp)
   ATP [cytosol] + H2O [cytosol] + Phosphatidylglycerol (dihexadec-9-enoyl, n-C16:1) [cytosol] -> ADP [cytosol] + H+ [cytosol] + Phosphate [cytosol] + Phosphatidylglycerol (dihexadec-9-enoyl, n-C16:1) [periplasm]
   Genes: WP_075425317.1

48. Phosphatidylglycerol transport via ABC system (n-C18:0, periplasm) (PG180abcpp)
   ATP [cytosol] + H2O [cytosol] + Phosphatidylglycerol (dioctadecanoyl, n-C18:0) [cytosol] -> ADP [cytosol] + H+ [cytosol] + Phosphate [cytosol] + Phosphatidylglycerol (dioctadecanoyl, n-C18:0) [periplasm]
   Genes: WP_075425317.1

49. Phosphatidylglycerol transport via ABC system (n-C18:1, periplasm) (PG181abcpp)
   ATP [cytosol] + H2O [cytosol] + Phosphatidylglycerol (dioctadec-11-enoyl, n-C18:1) [cytosol] -> ADP [cytosol] + H+ [cytosol] + Phosphate [cytosol] + Phosphatidylglycerol (dioctadec-11-enoyl, n-C18:1) [periplasm]
   Genes: WP_075425317.1

50. Phosphatidylglycerophosphate transport via ABC system (n-C12:0, periplasm) (PGP120abcpp)
   ATP [cytosol] + H2O [cytosol] + Phosphatidylglycerophosphate (didodecanoyl, n-C12:0) [cytosol] -> ADP [cytosol] + H+ [cytosol] + Phosphate [cytosol] + Phosphatidylglycerophosphate (didodecanoyl, n-C12:0) [periplasm]
   Genes: WP_075423616.1 or WP_075425317.1

51. Phosphatidylglycerophosphate transport via ABC system (n-C14:0, periplasm) (PGP140abcpp)
   ATP [cytosol] + H2O [cytosol] + Phosphatidylglycerophosphate (ditetradecanoyl, n-C14:0) [cytosol] -> ADP [cytosol] + H+ [cytosol] + Phosphate [cytosol] + Phosphatidylglycerophosphate (ditetradecanoyl, n-C14:0) [periplasm]
   Genes: WP_075425317.1

52. Phosphatidylglycerophosphate transport via ABC system (n-C16:0, periplasm) (PGP160abcpp)
   ATP [cytosol] + H2O [cytosol] + Phosphatidylglycerophosphate (dihexadecanoyl, n-C16:0) [cytosol] -> ADP [cytosol] + H+ [cytosol] + Phosphate [cytosol] + Phosphatidylglycerophosphate (dihexadecanoyl, n-C16:0) [periplasm]
   Genes: WP_075423616.1 or WP_075425317.1

53. Phosphatidylglycerophosphate transport via ABC system (n-C16:1, periplasm) (PGP161abcpp)
   ATP [cytosol] + H2O [cytosol] + Phosphatidylglycerophosphate (dihexadec-9-enoyl, n-C16:1) [cytosol] -> ADP [cytosol] + H+ [cytosol] + Phosphate [cytosol] + Phosphatidylglycerophosphate (dihexadec-9-enoyl, n-C16:1) [periplasm]
   Genes: WP_075423616.1 or WP_075425317.1

54. Phosphatidylglycerophosphate transport via ABC system (n-C18:0, periplasm) (PGP180abcpp)
   ATP [cytosol] + H2O [cytosol] + Phosphatidylglycerophosphate (dioctadecanoyl, n-C18:0) [cytosol] -> ADP [cytosol] + H+ [cytosol] + Phosphate [cytosol] + Phosphatidylglycerophosphate (dioctadecanoyl, n-C18:0) [periplasm]
   Genes: WP_075423616.1 or WP_075425317.1

55. Phosphatidylglycerophosphate transport via ABC system (n-C18:1, periplasm) (PGP181abcpp)
   ATP [cytosol] + H2O [cytosol] + Phosphatidylglycerophosphate (dioctadec-11-enoyl, n-C18:1) [cytosol] -> ADP [cytosol] + H+ [cytosol] + Phosphate [cytosol] + Phosphatidylglycerophosphate (dioctadec-11-enoyl, n-C18:1) [periplasm]
   Genes: WP_075423616.1 or WP_075425317.1

56. Na+/Propionate symporter (periplasm) (PPAt4pp)
   Sodium [periplasm] + Propionate (n-C3:0) [periplasm] -> Sodium [cytosol] + Propionate (n-C3:0) [cytosol]
   Genes: WP_075423759.1

57. L-proline reversible transport via proton symport (periplasm) (PROt2rpp)
   H+ [periplasm] + L-Proline [periplasm] <-> H+ [cytosol] + L-Proline [cytosol]

58. Na+/Proline-L symporter (periplasm) (PROt4pp)
   Sodium [periplasm] + L-Proline [periplasm] -> Sodium [cytosol] + L-Proline [cytosol]
   Genes: WP_075423759.1

Genes: WP_075425312.1, WP_075423799.1, WP_075424865.1, WP_075424866.1, WP_075424338.1, WP_082335022.1, WP_075425317.1, WP_075423616.1, WP_075423759.1